Biosynthesis of unsaturated fatty acids in Plasmodium falciparum (isolate HB3)
Subsystem of Path2Models BMID000000141246, a genome-scale metabolic model of Plasmodium falciparum (isolate HB3). It holds 9 reactions and 14 genes.
The model assigns no subsystems; reactions are grouped by the KEGG pathway of their KEGG reaction, so a group may be only a fragment of its pathway. Arrows are two-way because the pipeline did not curate directions.

reaction | equation | compartment | EC | gene rule | PMID
MNXR1839_i: R07765 | H(+) + NADH(2-) + (2E)-Octadecenoyl-[acp] <-> Octadecanoyl-[acyl-carrier protein] + NAD(+) | intracellular | 1.3.1.93 | PFHG_00569 | -
MNXR59480_i: Acyl-[acyl-carrier-protein],hydrogen-donor:oxygen oxidoreductase | Oleoyl-[acyl-carrier protein] + 2 H2O + an oxidized electron acceptor <-> Octadecanoyl-[acyl-carrier protein] + AH2 + dioxygen | intracellular | 1.14.19.2 | PFHG_00173 | -
MNXR14994_i: steroyl-CoA,hydrogen-donor:oxygen oxidoreductase | 2 H(+) + 2 ferrocytochrome b5 + stearoyl-CoA(4-) + dioxygen <-> 2 ferricytochrome b5 + 2 H2O + oleoyl-CoA(4-) | intracellular | 1.14.19.1 | PFHG_00173 | -
MNXR148_i: R07764 | H2O + (2E)-Octadecenoyl-[acp] <-> 3-Hydroxyoctadecanoyl-[acp] | intracellular | 4.2.1.134 | PFHG_00953 or PFHG_02827 | -
MNXR192_i: R07763 | H(+) + 3-Oxostearoyl-[acp] + NADPH <-> 3-Hydroxyoctadecanoyl-[acp] + NADP(+) | intracellular | 1.1.1.100 | PFHG_01358 | -
MNXR60504_i: R07759 | H(+) + 3-oxooctadecanoyl-CoA(4-) + NADPH <-> 3-hydroxyoctadecanoyl-CoA(4-) + NADP(+) | intracellular | 1.1.1.-, 1.1.1.211, 1.1.1.330 | PFHG_01358 | -
MNXR55317_i: R07760 | H2O + trans-2-octadecenoyl-CoA(4-) <-> 3-hydroxyoctadecanoyl-CoA(4-) | intracellular | 4.2.1.-, 4.2.1.134, 4.2.1.17, 4.2.1.74 | PFHG_02827 | -
MNXR36453_i: R07762 | CO(2) + 3-Oxostearoyl-[acp] + holo-[acyl-carrier protein] <-> carboxyacetyl-[acyl-carrier protein] + palmitoyl-[acyl-carrier protein] | intracellular | 2.3.1.179, 2.3.1.199, 2.3.1.41 | PFHG_00616 | -
MNXR1988_i: Palmitoyl-CoA hydrolase | H2O + palmitoyl-CoA <-> H(+) + palmitate + CoA | intracellular | 3.1.2.2, 3.1.2.22 | PFHG_02005 or PFHG_02008 or PFHG_02843 or PFHG_03703 or PFHG_03827 or PFHG_03967 or PFHG_04989 or PFHG_05044 | -

Genes: PFHG_00569, PFHG_00953, PFHG_02827, PFHG_00616, PFHG_01358, PFHG_00173, PFHG_02005, PFHG_02008, PFHG_02843, PFHG_03703, PFHG_03827, PFHG_03967, PFHG_04989, PFHG_05044